Organism: Homo sapiens
Category: Metabolite Pathway / Metabolic

## Description
A triglyceride (TG, triacylglycerol, TAG, or triacylglyceride) is an ester derived from glycerol and three fatty acids. Triglycerides are the main constituents of body fat in humans and other animals, as well as vegetable fat. They are also present in the blood to enable the bidirectional transference of adipose fat and blood glucose from the liver, and are a major component of human skin oils. (Wikipedia) De novo biosynthesis of triglycerides is also known as the phosphatidic acid pathway, and it is mainly associated with the liver and adipose tissue. All membrane-localized enzymes are coloured dark green in the image. First, dihydroxyacetone phosphate (or glycerone phosphate) from glycolysis is used by the cytosolic enzyme glycerol-3-phosphate dehydrogenase [NAD(+)] to synthesize sn-glycerol 3-phosphate. Second, the mitochondrial outer membrane enzyme glycerol-3-phosphate acyltransferase esterifies an acyl-group to the sn-1 position of sn-glycerol 3-phosphate to form 1-acyl-sn-glycerol 3-phosphate (lysophosphatidic acid or LPA). The next three steps are localized to the endoplasmic reticulum membrane. The enzyme 1-acyl-sn-glycerol-3-phosphate acyltransferase converts LPA into phosphatidic acid (1,2-diacyl-sn-glycerol 3-phosphate) by esterifying an acyl-group to the sn-2 position of the glycerol backbone. Next, magnesium-dependent phosphatidate phosphatase catalyzes the conversion of phosphatidic acid into diacylglycerol. Last, the enzyme diacylglycerol O-acyltransferase synthesizes triacylglycerol from diacylglycerol and a fatty acyl-CoA.

## Proteins
Glycerol-3-phosphate acyltransferase 1, mitochondrial (GPAM, Q9HCL2); Glycerol-3-phosphate dehydrogenase [NAD(+)], cytoplasmic (GPD1, P21695); 1-acyl-sn-glycerol-3-phosphate acyltransferase alpha (AGPAT1, Q99943); Diacylglycerol O-acyltransferase 1 (DGAT1, O75907); Phosphatidate phosphatase LPIN1 (LPIN1, Q14693)

## Metabolites
Clupanodonoyl-CoA; Coenzyme A; DG(18:0/15:0/0:0); Dihydroxyacetone phosphate; Glycerol 3-phosphate; Hydrogen Ion; LPA(18:0/0:0); NAD; NADH; PA(18:0/15:0); Pentadecanoyl-CoA; Phosphate; Stearoyl-CoA; TG(18:0/15:0/22:5(7Z,10Z,13Z,16Z,19Z)); Water

## Reactions and transport
1. NADH + Dihydroxyacetone phosphate + Hydrogen Ion => NAD + Glycerol 3-phosphate; enzyme: Glycerol-3-phosphate dehydrogenase [NAD(+)], cytoplasmic (GPD1)
2. Stearoyl-CoA + Glycerol 3-phosphate => Coenzyme A + LPA(18:0/0:0); enzyme: Glycerol-3-phosphate acyltransferase 1, mitochondrial (GPAM)
3. LPA(18:0/0:0) + Pentadecanoyl-CoA => Coenzyme A + PA(18:0/15:0); enzyme: 1-acyl-sn-glycerol-3-phosphate acyltransferase alpha (AGPAT1)
4. Water + PA(18:0/15:0) => Phosphate + DG(18:0/15:0/0:0); enzyme: Phosphatidate phosphatase LPIN1 (LPIN1)
5. Clupanodonoyl-CoA + DG(18:0/15:0/0:0) => Coenzyme A + TG(18:0/15:0/22:5(7Z,10Z,13Z,16Z,19Z)); enzyme: Diacylglycerol O-acyltransferase 1 (DGAT1)

## Linked pathways
Glycolysis via Dihydroxyacetone phosphate

## References
PMID 18238778, PMID 21873652, PMID 16214399, PMID 8944226, PMID 24549054, PMID 7772607, PMID 14702039, PMID 17974005

Pathway: De Novo Triacylglycerol Biosynthesis TG(18:0/15:0/22:5(7Z,10Z,13Z,16Z,19Z)) (SMP0018285, PW019160)